Sucrose Metabolism in Staphylococcus aureus subsp. aureus MRSA252
Subsystem of Staphylococcus aureus subsp. aureus MRSA252 SEED model (ModelSEED/ProjectNotebooks), a genome-scale metabolic model of Staphylococcus aureus subsp. aureus MRSA252. It holds 3 reactions and 2 genes.

1. ATP:D-glucose 6-phosphotransferase (rxn01169), EC 2.7.1.1
   ATP + beta-D-Glucose ⇌ ADP + beta-D-Glucose 6-phosphate  (cytosol)
   Genes: peg.1538

2. UTP:alpha-D-glucose-1-phosphate uridylyltransferase (rxn00213), EC 2.7.7.9
   UTP + Glucose-1-phosphate ⇌ PPi + UDP-glucose  (cytosol)
   Genes: peg.2444

3. ATP:D-glucose 6-phosphotransferase (rxn00216), EC 2.7.1.1
   ATP + D-Glucose ⇌ ADP + D-glucose-6-phosphate  (cytosol)
   Genes: peg.1538